One subsystem of Bacteroides fragilis 638R (maitevs/proyecto_redes), a genome-scale metabolic model of Bacteroides fragilis 638R: 178 reactions and 4 genes.
The model file names no subsystems; reactions are grouped by the subsystem or pathway that their identifiers have in BiGG, VMH, KEGG or MetaCyc, so a group may be only a fragment of its pathway.

1. Chloramphenicol Microbiota nitroreduction
   Chloramphenicol + H+ + NADPH ⇌ H2O + NADP+ + Nitrosochloramphenicol  (cytosol)
   Genes: 817.1.3081.peg or 817.1.4172.peg

2. Clonazepam Microbiota nitroreduction
   Clonazepam + 3 H+ + 3 NADPH ⇌ 7-Aminoclonazepam + 2 H2O + 3 NADP+  (cytosol)
   Genes: 817.1.3081.peg or 817.1.4172.peg

3. Cytidine Deaminase (Gemcitabine)
   Gemcitabine + H2O + H+ → 2,2-Difluorodeoxyuridine + Ammonium  (cytosol)
   Genes: 817.1.4395.peg

4. Nitrazepam Microbiota nitroreduction
   3 H+ + 3 NADPH + Nitrazepam, Benzalin, Neozepam ⇌ 7-Amino Nitrozepam + 2 H2O + 3 NADP+  (cytosol)
   Genes: 817.1.3081.peg or 817.1.4172.peg

5. Glycerone Phosphate Phosphohydrolase (Fostamatinib), periplasmatic
   O2 [periplasm] + R788 (Fostamatinib) [periplasm] → phosphate [cytosol] + CO2 [periplasm] + R406 [periplasm]

6. B-Galactosidase (Lactulose), Extracellular, periplasmatic
   H2O + Lactulose → D-Fructose + D-Galactose  (periplasm)

7. Pyrimidine-Nucleoside Phosphorylase (Brivudine)
   2 Brivudine + O2 + 2 phosphate → 2 (E)-5-(2-Bromovinyl)Uracil + 2 Alpha-D-ribose 1-phosphate  (cytosol)
   Genes: 817.1.1056_17.peg

8. Pyrimidine-Nucleoside Phosphorylase (Sorivudine)
   phosphate + Sorivudine → (E)-5-(2-Bromovinyl)Uracil + Alpha-D-ribose 1-phosphate  (cytosol)
   Genes: 817.1.1056_17.peg

9. 1-hydroxy S-ibuprofen beta-glucuronidase  extracellular, periplasmatic
   1-hydroxy-S-ibuprofen-glucuronide + H2O → 1-hydroxy-S-ibuprofen + D-glucuronate + H+  (periplasm)

10. 1-OH-midazolam-glucuronide beta-glucuronidase  extracellular, periplasmatic
   1-OH-midazolam-glucuronide + H2O → 1-OH-midazolam + D-glucuronate  (periplasm)

11. 2-hydroxy-atorvastatin-acyl-glucuronide beta-glucuronidase  extracellular, periplasmatic
   2-hydroxy-atorvastatin-acyl-glucuronide + H2O → 2-hydroxy-atorvastatin acid / ortho-hydroxy-atorvastatin acid + D-glucuronate + H+  (periplasm)

12. 2-hydroxy-atorvastatin-lactone-glucuronide beta-glucuronidase  extracellular, periplasmatic
   2-hydroxy-atorvastatin-lactone-glucuronide + H2O → 2-hydroxy-atorvastatin-lactone / ortho-hydroxy-atorvastatin lactone + D-glucuronate  (periplasm)

13. 2-hydroxy-S-ibuprofen beta-glucuronidase  extracellular, periplasmatic
   2-hydroxy-S-ibuprofen-glucuronide + H2O → 2-hydroxy-S-ibuprofen + D-glucuronate + H+  (periplasm)

14. 2-Hydroxy Carbamazepine Glucuronide beta-glucuronidase  extracellular, periplasmatic
   2-Hydroxy Carbamazepine Glucuronide + H2O → 2-Hydroxycarbamazepine + D-glucuronate  (periplasm)

15. 2-Hydroxymetronidazole Glucuronide beta-glucuronidase  extracellular, periplasmatic
   2-Hydroxymetronidazole Glucuronide + H2O → 2-Hydroxymetronidazole + D-glucuronate  (periplasm)

16. 3-hydroxy S-ibuprofen beta-glucuronidase  extracellular, periplasmatic
   3-hydroxy-S-ibuprofen-glucuronide + H2O → 3-hydroxy-S-ibuprofen + D-glucuronate + H+  (periplasm)

17. 3-Hydroxy Carbamazepine Glucuronide beta-glucuronidase  extracellular, periplasmatic
   3-Hydroxy Carbamazepine Glucuronide + H2O → 3-Hydroxycarbamazepine + D-glucuronate  (periplasm)

18. 3-Hydroxydesloratadine Glucuronide beta-glucuronidase  extracellular, periplasmatic
   3-Hydroxydesloratadine Glucuronide + H2O → 3-Hydroxydesloratadine + D-glucuronate  (periplasm)

19. 3-Hydroxy N-Desethylamiodarone Glucuronide (3-Hydroxy_MDEA_Glc) (M15) beta-glucuronidase  extracellular, periplasmatic
   3-Hydroxy-N-desethylamiodarone Glucuronide (3-Hydroxy-MDEA-Glc) (M15) + H2O → 3-Hydroxy-N-desethylamiodarone (3-Hydroxy-MDEA) (M8) + D-glucuronate  (periplasm)

20. 3-Hydroxymorphinan O-Glucuronide beta-glucuronidase  extracellular, periplasmatic
   3-Hydroxymorphinan O-Glucuronide + H2O → 3-Hydroxymorphinan + D-glucuronate  (periplasm)

21. 4-Dehydroxytempol 1-O-Glucuronide beta-glucuronidase  extracellular, periplasmatic
   H2O + 4-Dehydroxytempol 1-O-Glucuronide → D-glucuronate + 4-Dehydroxytempol  (periplasm)

22. 4-OH-midazolam-glucuronide beta-glucuronidase  extracellular, periplasmatic
   4-OH-midazolam-glucuronide + H2O → 4-OH-midazolam + D-glucuronate  (periplasm)

23. 4-Hydroxydiclofenac Glucuronide beta-glucuronidase  extracellular, periplasmatic
   H2O + 4-Hydroxydiclofenac Glucuronide → D-glucuronate + 4-Hydroxydiclofenac  (periplasm)

24. 4-Hydroxybenzyl Ketoprofen Glucuronide beta-glucuronidase  extracellular, periplasmatic
   H2O + 4-Hydroxybenzyl Ketoprofen Glucuronide → D-glucuronate + 4-Hydroxybenzyl Ketoprofen  (periplasm)

25. 4-Hydroxy Levamisole Glucuronide beta-glucuronidase  extracellular, periplasmatic
   4-Hydroxy Levamisole Glucuronide + H2O → 4-Hydroxy Levamisole (M1) + D-glucuronate  (periplasm)

26. 4-Hydroxymethamphetamine Glucuronide beta-glucuronidase  extracellular, periplasmatic
   H2O + 4-Hydroxymethamphetamine Glucuronide → D-glucuronate + 4-Hydroxymethamphetamine  (periplasm)

27. 4-Hydroxypropranolol Glucuronide beta-glucuronidase  extracellular, periplasmatic
   4-Hydroxypropranolol Glucuronide + H2O → 4-Hydroxypropanolol + D-glucuronate  (periplasm)

28. 4-Hydroxy Triazolam Glucuronide beta-glucuronidase  extracellular, periplasmatic
   4-Hydroxy Triazolam Glucuronide + H2O → 4-Hydroxytriazolam + D-glucuronate  (periplasm)

29. 4-Hydroxyvoriconazole Glucuronide beta-glucuronidase  extracellular, periplasmatic
   H2O + 4-Hydroxyvoriconazole Glucuronide → D-glucuronate + 4-Hydroxyvoriconazole  (periplasm)

30. 5-hydroxy-fluvastatin-glucuronide beta-glucuronidase  extracellular, periplasmatic
   5-hydroxy-fluvastatin-glucuronide + H2O → 5-hydroxy-fluvastatin + D-glucuronate  (periplasm)

31. 5-Hydroxy-Sulfapyridine-O-Glucuronide beta-glucuronidase  extracellular, periplasmatic
   5-Hydroxy-Sulfapyridine-O-Glucuronide + H2O → 5-Hydroxy-Sulfapyridine + D-glucuronate + H+  (periplasm)

32. 6-beta-OH-gliclazide-glucuronide beta-glucuronidase  extracellular, periplasmatic
   6-beta-OH-gliclazide-glucuronide + H2O → 6-beta-OH-gliclazide + D-glucuronate  (periplasm)

33. 6-hydroxy-fluvastatin-glucuronide beta-glucuronidase  extracellular, periplasmatic
   6-hydroxy-fluvastatin-glucuronide + H2O → 6-hydroxy-fluvastatin + D-glucuronate  (periplasm)

34. 7-beta-OH-gliclazide beta-glucuronidase  extracellular, periplasmatic
   7-beta-OH-gliclazide-glucuronide + H2O → 7-beta-OH-gliclazide + D-glucuronate  (periplasm)

35. 7-hydroxy-Efavirenz Glucuronide beta-glucuronidase  extracellular, periplasmatic
   H2O + 7-hydroxy-Efavirenz Glucuronide → D-glucuronate + 7-hydroxy-Efavirenz  (periplasm)

36. 8 14-Dihydroxyefavirenz Glucuronide beta-glucuronidase  extracellular, periplasmatic
   H2O + 8,14-Dihydroxyefavirenz Glucuronide → D-glucuronate + 8,14-Dihydroxyefavirenz  (periplasm)

37. 8-hydroxy-Efavirenz Glucuronide beta-glucuronidase  extracellular, periplasmatic
   H2O + 8-hydroxy-Efavirenz Glucuronide → D-glucuronate + 8-hydroxy-Efavirenz  (periplasm)

38. Acetaminophen glucuronide beta-glucuronidase  extracellular, periplasmatic
   Acetaminophen glucuronide + H2O → Acetaminophen/ paracetamol + D-glucuronate  (periplasm)

39. Acetaminophen Glucuronide beta-glucuronidase  extracellular, periplasmatic
   Acetaminophen Glucuronide + H2O → Acetaminophen/ paracetamol + D-glucuronate  (periplasm)

40. Acetyl 4-Aminobenzoylglycine Glucuronide beta-glucuronidase  extracellular, periplasmatic
   Acetyl 4-Aminobenzoylglycine Glucuronide + H2O → Acetyl 4-Aminobenzoylglycine + D-glucuronate  (periplasm)

41. 4-Hydroxyalprazolam Glucuronide beta-glucuronidase  extracellular, periplasmatic
   4-Hydroxyalprazolam Glucuronide + H2O → 4-Hydroxyalprazolam + D-glucuronate  (periplasm)

42. Alpha-Hydroxyalprazolam Glucuronide beta-glucuronidase  extracellular, periplasmatic
   Alpha-Hydroxyalprazolam Glucuronide + H2O → Alpha-Hydroxyalprazolam + D-glucuronate  (periplasm)

43. Desmethylalfentanil Glucuronide (AM14 Glucuronide) beta-glucuronidase  extracellular, periplasmatic
   H2O + Desmethylalfentanil Glucuronide (AM14 Glucuronide) → D-glucuronate + Desmethylalfentanil (AM14)  (periplasm)

44. AM1c-glucuronide (cyclosporine) beta-glucuronidase  extracellular, periplasmatic
   AM1c-glucuronide (cyclosporine) + H2O → AM1c (cyclosporine) + D-glucuronate  (periplasm)

45. N-(4-Hydroxyphenyl)Propanamide Glucuronide (AM5 Glucuronide) beta-glucuronidase  extracellular, periplasmatic
   H2O + N-(4-Hydroxyphenyl)Propanamide Glucuronide (AM5 Glucuronide) → D-glucuronate + N-(4-Hydroxyphenyl)Propanamide (AM5)  (periplasm)

46. Desmethylnoralfentanil Glucuronide (AM6 Glucuronide) beta-glucuronidase  extracellular, periplasmatic
   H2O + Desmethylnoralfentanil Glucuronide (AM6 Glucuronide) → D-glucuronate + Desmethylnoralfentanil (AM6)  (periplasm)

47. Carboxylamiodarone Glucuronide (M19) beta-glucuronidase  extracellular, periplasmatic
   H2O + Carboxylamiodarone Glucuronide (M19) → D-glucuronate + Carboxylamiodarone (M12)  (periplasm)

48. Amiodarone Glucuronide (M16) beta-glucuronidase  extracellular, periplasmatic
   H2O + Amiodarone Glucuronide (M16) → D-glucuronate + Amiodarone  (periplasm)

49. Amantadine M6 Glucuronide beta-glucuronidase  extracellular, periplasmatic
   Amantadine M6 Glucuronide + H2O → Oxidation Product Of M3 M6 + D-glucuronate  (periplasm)

50. 4-Aminobenzoylglycine Glucuronide beta-glucuronidase  extracellular, periplasmatic
   4-Aminobenzoylglycine Glucuronide + H2O → 4-Aminobenzoylglycine + D-glucuronate  (periplasm)

51. Atorvastatin-acyl-glucuronide / G2 beta-glucuronidase  extracellular, periplasmatic
   Atorvastatin-acyl-glucuronide / G2 → Atorvastatin-lactone + D-glucuronate  (periplasm)

52. Atorvastatin-ether-glucuronide -G1 beta-glucuronidase  extracellular, periplasmatic
   H2O + Atorvastatin-ether-glucuronide -G1 → D-glucuronate + Atorvastatin acid  (periplasm)

53. Atorvastatin-lactone-ether-glucuronide / G3 beta-glucuronidase  extracellular, periplasmatic
   Atorvastatin-lactone-ether-glucuronide / G3 + H2O → Atorvastatin-lactone + D-glucuronate  (periplasm)

54. Bis-(P-Hydroxy-Phenyl)-Pyridyl-2-Methane Glucuronide beta-glucuronidase  extracellular, periplasmatic
   Bis-(P-Hydroxy-Phenyl)-Pyridyl-2-Methane Glucuronide + H2O → (Bis-(P-Hydroxyphenyl)-Pyridyl-2-Methane + D-glucuronate + H+  (periplasm)

55. BILR M10 beta-glucuronidase  extracellular, periplasmatic
   BILR M10 + H2O → BILR 355 + D-glucuronate + H+  (periplasm)

56. BILR M12 beta-glucuronidase  extracellular, periplasmatic
   BILR M12 + H2O → BILR M7 + D-glucuronate + H+  (periplasm)

57. BILR M15 beta-glucuronidase  extracellular, periplasmatic
   BILR M15 + H2O → BILR M14 + D-glucuronate + H+  (periplasm)

58. BILR M16 beta-glucuronidase  extracellular, periplasmatic
   BILR M16 + H2O → BILR 355 + D-glucuronate + H+  (periplasm)

59. Bosentan Glucuronide beta-glucuronidase  extracellular, periplasmatic
   H2O + Bosentan Glucuronide → D-glucuronate + Bosentan  (periplasm)

60. Benzoic acid glucuronide beta-glucuronidase  extracellular, periplasmatic
   Benzoic Acid Glucuronide + H2O → Benzoate + D-glucuronate + H+  (periplasm)

61. S-carboxy ibuprofen beta-glucuronidase  extracellular, periplasmatic
   S-carboxy ibuprofen glucuronide + H2O → S-carboxy ibuprofen + D-glucuronate + H+  (periplasm)

62. Carbamazepine Glucuronide beta-glucuronidase  extracellular, periplasmatic
   Carbamazepine Glucuronide + H2O → Carbamazepine + D-glucuronate  (periplasm)

63. CD6168 Glucuronide beta-glucuronidase  extracellular, periplasmatic
   CD6168 Glucuronide + H2O → CD6168 + D-glucuronate + 2 H+  (periplasm)

64. Chloramphenicol 3-Glucuronide beta-glucuronidase  extracellular, periplasmatic
   Chloramphenicol 3-Glucuronide + H2O → Chloramphenicol + D-glucuronate  (periplasm)

65. Carboxycelecoxib Glucuronide beta-glucuronidase  extracellular, periplasmatic
   Carboxycelecoxib Glucuronide + H2O → Carboxycelecoxib + D-glucuronate + H+  (periplasm)

66. Celecoxib Glucuronide beta-glucuronidase  extracellular, periplasmatic
   Celecoxib Glucuronide + H2O → Celecoxib + D-glucuronate  (periplasm)

67. Clopidogrel Acyl-Beta-D-Glucuronide beta-glucuronidase  extracellular, periplasmatic
   Clopidogrel Acyl-Beta-D-glucuronide + H2O → Clopidogrel Carboxylic Acid + D-glucuronate  (periplasm)

68. Cerivastatin-M1-glucuronide beta-glucuronidase  extracellular, periplasmatic
   Cerivastatin-M1-glucuronide + H2O → Cerivastatin-M1 + D-glucuronate  (periplasm)

69. Cerivastatin-M23-glucuronide beta-glucuronidase  extracellular, periplasmatic
   Cerivastatin-M23-glucuronide + H2O → Cerivastatin-M23 + D-glucuronate  (periplasm)

70. Deaminated Amiodarone Glucuronide (M14) beta-glucuronidase  extracellular, periplasmatic
   Deaminated Amiodarone Glucuronide (M14) + H2O → Deaminated Amiodarone (M5) + D-glucuronate  (periplasm)

71. Diclofenac Acyl Glucuronide beta-glucuronidase  extracellular, periplasmatic
   Diclofenac Acyl Glucuronide + H2O → Diclofenac + D-glucuronate + H+  (periplasm)

72. Di-N-Desethylamiodarone Glucuronide Conjugate (DDEA_Glc) beta-glucuronidase  extracellular, periplasmatic
   Di-N-desethylamiodarone Glucuronide Conjugate (DDEA-Glc) + H2O → Di-N-desethylamiodarone (DDEA) + D-glucuronate  (periplasm)

73. Desmethylastemozole Glucuronide beta-glucuronidase  extracellular, periplasmatic
   Desmethylastemozole Glucuronide + H2O → Desmethylastemizole + D-glucuronate  (periplasm)

74. Digoxin 16-Glucuronide beta-glucuronidase  extracellular, periplasmatic
   Digoxin 16-Glucuronide + H2O → Digoxin + D-glucuronate  (periplasm)

75. Deleobuvir Glucuronide beta-glucuronidase  extracellular, periplasmatic
   Deleobuvir Glucuronide + H2O → Deleobuvir + D-glucuronate + 2 H+  (periplasm)

76. Donepezil Metabolite M11 beta-glucuronidase  extracellular, periplasmatic
   Donepezil Metabolite M11 + H2O → 6-O-Desmethyldonepezil + D-glucuronate  (periplasm)

77. Donepezil Metabolite M12 beta-glucuronidase  extracellular, periplasmatic
   Donepezil Metabolite M12 + H2O → 5-O-Desmethyl Donepezil + D-glucuronate  (periplasm)

78. Donepezil Metabolite M13 beta-glucuronidase  extracellular, periplasmatic
   Donepezil Metabolite M13 + H2O → Donepezil Metabolite M9 + D-glucuronate  (periplasm)

79. Donepezil Metabolite M14 beta-glucuronidase  extracellular, periplasmatic
   Donepezil Metabolite M14 + H2O → Donepezil Metabolite M9 + D-glucuronate  (periplasm)

80. Etravarine Dihydroxylated Glucuronide beta-glucuronidase  extracellular, periplasmatic
   Etravarine Dihydroxylated Glucuronide + H2O → Etravarine Dihydroxylated (M4, M5, M6) + D-glucuronate  (periplasm)

81. Dihydroxyvoriconazole Glucuronide beta-glucuronidase  extracellular, periplasmatic
   Dihydroxyvoriconazole Glucuronide + H2O → Dihydroxyvoriconazole + D-glucuronate + H+  (periplasm)

82. Dextrorphan O-Glucuronide beta-glucuronidase  extracellular, periplasmatic
   Dextrorphan O-Glucuronide + H2O → Dextrorphan + D-glucuronate  (periplasm)

83. Efavirenz Glucuronide beta-glucuronidase  extracellular, periplasmatic
   H2O + Efavirenz Glucuronide → D-glucuronate + Efavirenz  (periplasm)

84. Eltrombopag Glucuronide (M2) beta-glucuronidase  extracellular, periplasmatic
   Eltrombopag Glucuronide (M2) + H2O → Eltrombopag + D-glucuronate + H+  (periplasm)

85. Eltrombopag M3 (Glucuronide Conjugate) beta-glucuronidase  extracellular, periplasmatic
   2 S-Adenosyl-L-homocysteine [cytosol] + Eltrombopag M3 (Glucuronide Conjugate) [periplasm] + 4 H+ [cytosol] + 2 NADH [cytosol] → 2 S-Adenosyl-L-methionine [cytosol] + D-glucuronate [periplasm] + 2 NAD+ [cytosol] + Sb-611855 (Intermediate Of M3) [periplasm]

86. Eltrombopag M4 (Glucuronide Conjugate) beta-glucuronidase  extracellular, periplasmatic
   Eltrombopag M4 (Glucuronide Conjugate) + H2O → D-glucuronate + H+ + Sb-Y (Intermediate Of M4)  (periplasm)

87. Estradiol-17-glucuronide beta-glucuronidase  extracellular, periplasmatic
   17beta-estradiol 3-glucosiduronic acid + H2O → Estradiol + D-glucuronate + H+  (periplasm)

88. Estriol-16-glucuronide beta-glucuronidase  extracellular, periplasmatic
   H2O + 16-Glucuronide-estriol → Estriol + D-glucuronate  (periplasm)

89. Estrone-3-glucuronide beta-glucuronidase  extracellular, periplasmatic
   Estrone 3-glucosiduronic acid + H2O → Estrone + D-glucuronate + H+  (periplasm)

90. Ezetimibe Glucuronide beta-glucuronidase  extracellular, periplasmatic
   Ezetimibe Glucuronide + H2O → Ezetimibe + D-glucuronate  (periplasm)

91. Fluvstatin-glucuronide beta-glucuronidase  extracellular, periplasmatic
   Fluvstatin-glucuronide + H2O → Fluvastatin + D-glucuronate  (periplasm)

92. Des-isopropyl-dihydro-fluvastatin-tetranor-glucuronide beta-glucuronidase  extracellular, periplasmatic
   Des-isopropyl-dihydro-fluvastatin-tetranor-glucuronide + H2O → Des-isopropyl-dihydro-fluvastatin-tetranor + D-glucuronate + H+  (periplasm)

93. Glucuronide-conjugate of 3-methoxy-acetaminophen beta-glucuronidase  extracellular, periplasmatic
   H2O + Glucuronide-conjugate of 3-methoxy-acetaminophen → D-glucuronate + 3-methoxy-acetaminophen  (periplasm)

94. Galantamine Glucuronide beta-glucuronidase  extracellular, periplasmatic
   Galantamine Glucuronide + H2O → D-glucuronate + Galantamine  (periplasm)

95. Gemfibrozil 1-O-Beta-Glucuronide beta-glucuronidase  extracellular, periplasmatic
   Gemfibrozil 1-O-Beta-Glucuronide + H2O → D-glucuronate + Gemfibrozil + H+  (periplasm)

96. M3 Glucuronide beta-glucuronidase  extracellular, periplasmatic
   M3 Glucuronide + H2O → D-glucuronate + Gemfibrozil M3 (Benzoic Acid Metabolite) + H+  (periplasm)

97. M2 Glucuronide beta-glucuronidase  extracellular, periplasmatic
   M2 Glucuronide + H2O → D-glucuronate + Gemfibrozil M2 (Benzyl Alcohol Metabolite) + H+  (periplasm)

98. M1 Glucuronide beta-glucuronidase  extracellular, periplasmatic
   M1 Glucuronide + H2O → D-glucuronate + Gemfibrozil M1 (4-Ring Hydroxylated Metabolite) + H+  (periplasm)

99. Glucuronide-thiomethyl-acetaminophen conjugate beta-glucuronidase  extracellular, periplasmatic
   Glucuronide-thiomethyl-acetaminophen conjugate + H2O → D-glucuronate + Thiomethyl-conjugate-acetaminophen  (periplasm)

100. Hesperetin 3 7-Diglucuronide beta-glucuronidase  extracellular, periplasmatic
   H2O + Hesperetin 3,7-Diglucuronide → D-glucuronate + Hesperetin 3-O-Glucuronide (Aglycone Of Hesperidin)  (periplasm)

101. Hesperetin 3-O-Glucuronide (Aglycone Of Hesperidin) beta-glucuronidase  extracellular, periplasmatic
   H2O + Hesperetin 3-O-Glucuronide (Aglycone Of Hesperidin) → D-glucuronate + Hesperetin  (periplasm)

102. Hesperetin 3 7-Diglucuronide beta-glucuronidase  extracellular, periplasmatic
   H2O + Hesperetin 3,7-Diglucuronide → D-glucuronate + Hesperetin 7-O-Glucuronide (Aglycone Of Hesperidin)  (periplasm)

103. Hesperetin 7-O-Glucuronide (Aglycone Of Hesperidin) beta-glucuronidase  extracellular, periplasmatic
   H2O + Hesperetin 7-O-Glucuronide (Aglycone Of Hesperidin) → D-glucuronate + Hesperetin  (periplasm)

104. Hesperetin 3-O-Glucuronide 7-Sulfate beta-glucuronidase  extracellular, periplasmatic
   H2O + Hesperetin 3-O-Glucuronide 7-Sulfate → D-glucuronate + Hesperetin 7-O-Sulfate  (periplasm)

105. Hesperetin 7-O-Glucuronide 3-Sulfate beta-glucuronidase  extracellular, periplasmatic
   H2O + Hesperetin 7-O-Glucuronide 3-Sulfate → D-glucuronate + Hesperetin 3-O-Sulfate  (periplasm)

106. Ibuprofen acyl glucuronide beta-glucuronidase  extracellular, periplasmatic
   H2O + Ibuprofen acyl glucuronide → D-glucuronate + H+ + Ibuprofen-S  (periplasm)

107. Indomethacin Glucuronide beta-glucuronidase  extracellular, periplasmatic
   H2O + Indomethacin Glucuronide → D-glucuronate + H+ + Indomethacin  (periplasm)

108. Indanyl Glucuronide M1 beta-glucuronidase  extracellular, periplasmatic
   H2O + Indanyl Glucuronide M1 → D-glucuronate + H+ + Indinavir  (periplasm)

109. Isosorbide 5-Mononitrate 2-Beta-D-Glucuronide beta-glucuronidase  extracellular, periplasmatic
   H2O + Isosorbide 5-Mononitrate 2-Beta-D-glucuronide → D-glucuronate + Isosorbide 5-Mononitrate  (periplasm)

110. Ketoprofen Glucuronide beta-glucuronidase  extracellular, periplasmatic
   H2O + Ketoprofen Glucuronide → D-glucuronate + H+ + Ketoprofen (2-(3-Benzoylphenyl)Propionic Acid)  (periplasm)

111. Losartan-N1-glucuronide beta-glucuronidase  extracellular, periplasmatic
   H2O + Losartan-N1-glucuronide → D-glucuronate + H+ + Losartan  (periplasm)

112. Losartan-M4 (glucuronide derivative) beta-glucuronidase  extracellular, periplasmatic
   H2O + Losartan-M4 (glucuronide derivative) → D-glucuronate + H+ + Losartan-E3174/ losartan-M6  (periplasm)

113. Losartan-N2-glucuronide / Losartan-M7 beta-glucuronidase  extracellular, periplasmatic
   H2O + Losartan-N2-glucuronide / Losartan-M7 → D-glucuronate + H+ + Losartan  (periplasm)

114. Midazolam-glucuronide beta-glucuronidase  extracellular, periplasmatic
   H2O + Midazolam-Glucuronide → D-glucuronate + Midazolam + H+  (periplasm)

115. Midazolam Glucuronide beta-glucuronidase  extracellular, periplasmatic
   H2O + Midazolam Glucuronide → D-glucuronate + Midazolam  (periplasm)

116. Misonidazole Glucuronide beta-glucuronidase  extracellular, periplasmatic
   H2O + Misonidazole Glucuronide → D-glucuronate + Misonidazole  (periplasm)

117. Morphine 3-Glucuronide beta-glucuronidase  extracellular, periplasmatic
   H2O + Morphine 3-Glucuronide → D-glucuronate + Morphine  (periplasm)

118. Morphine 6-Glucuronide beta-glucuronidase  extracellular, periplasmatic
   H2O + Morphine 6-Glucuronide → D-glucuronate + Morphine  (periplasm)

119. Metronidazole Beta-D-Glucuronide beta-glucuronidase  extracellular, periplasmatic
   H2O + Metronidazole Beta-D-glucuronide → D-glucuronate + Metronidazole  (periplasm)

120. Nisoldipine (M5) Glucuronide beta-glucuronidase  extracellular, periplasmatic
   H2O + Nisoldipine (M5) Glucuronide → D-glucuronate + H+ + Nisoldipine (M5)  (periplasm)

121. Norverapamil Glucuronide beta-glucuronidase  extracellular, periplasmatic
   H2O + H+ + Norverapamil Glucuronide → D-glucuronate + Norverapamil  (periplasm)

122. N-Hydroxylated Phenacetin Glucuronide beta-glucuronidase  extracellular, periplasmatic
   N-Hydroxylated Phenacetin Glucuronide + H2O → N-Hydroxylated Phenacetin + D-glucuronate  (periplasm)

123. O-Desmethylepigalantamine Glucuronide beta-glucuronidase  extracellular, periplasmatic
   H2O + O-Desmethylepigalantamine Glucuronide → D-glucuronate + O-Desmethylepigalantamine  (periplasm)

124. O-Desmethylgalantamine Glucuronide beta-glucuronidase  extracellular, periplasmatic
   H2O + O-Desmethylgalantamine Glucuronide → D-glucuronate + O-Desmethylgalantamine  (periplasm)

125. Etravarine Monohydroxylated Glucuronide (M7) beta-glucuronidase  extracellular, periplasmatic
   H2O + Etravarine Monohydroxylated Glucuronide (M7) → D-glucuronate + H+ + Etravarine Monohydroxylated (M1, M2, M3)  (periplasm)

126. Phenobarbital O-Glucuronide beta-glucuronidase  extracellular, periplasmatic
   H2O + Phenobarbital O-Glucuronide → D-glucuronate + P-Hydroxyphenobarbital  (periplasm)

127. 3-(3-hydroxyphenyl)propionate glucuronide beta-glucuronidase  extracellular, periplasmatic
   H2O + 3-(3-Hydroxyphenyl)Propionate Glucuronide → D-glucuronate + P-hydroxyphenylpropionic acid  (periplasm)

128. Phenacetin Glucuronide beta-glucuronidase  extracellular, periplasmatic
   H2O + Phenacetin Glucuronide → N-Hydroxylated Phenacetin + D-glucuronate  (periplasm)

129. Probenecid Acyl Beta-D-Glucuronide beta-glucuronidase  extracellular, periplasmatic
   H2O + Probenecid Acyl Beta-D-glucuronide → D-glucuronate + H+ + Probenecid  (periplasm)

130. Prontosil Glucuronide beta-glucuronidase  extracellular, periplasmatic
   H2O + Prontosil Glucuronide → D-glucuronate + Prontosil  (periplasm)

131. Propranolol Glucuronide beta-glucuronidase  extracellular, periplasmatic
   H2O + Propranolol Glucuronide → D-glucuronate + Propranolol  (periplasm)

132. Paroxetine Mii Glucuronide beta-glucuronidase  extracellular, periplasmatic
   H2O + Paroxetine Mii Glucuronide → D-glucuronate + H+ + Paroxetine Mii  (periplasm)

133. Paroxetine Mi Glucuronide beta-glucuronidase  extracellular, periplasmatic
   H2O + Paroxetine Mi Glucuronide → D-glucuronate + H+ + Paroxetine Mi  (periplasm)

134. Pitavastatin-glucuronide beta-glucuronidase  extracellular, periplasmatic
   H2O + Pitavastatin-glucuronide → H+ + D-glucuronate + Pitavastatin  (periplasm)

135. Pravastatin glucuronide beta-glucuronidase  extracellular, periplasmatic
   H2O + Pravastatin glucuronide → D-glucuronate + Pravastatin  (periplasm)

136. Lactam N-Glucuronide Of R406 beta-glucuronidase  extracellular, periplasmatic
   H2O + Lactam-N-glucuronide Of R406 → D-glucuronate + R406  (periplasm)

137. Glucuronide R529 beta-glucuronidase  extracellular, periplasmatic
   H2O + Glucuronide R529 → D-glucuronate + R529  (periplasm)

138. Regorafenib-glucuronide beta-glucuronidase  extracellular, periplasmatic
   H2O + Regorafenib-N-ß-glucuronide → D-glucuronate + H+ + Regorafenib  (periplasm)

139. Repaglinide Acyl-Beta-D-Glucuronide beta-glucuronidase  extracellular, periplasmatic
   H2O + Repaglinide Acyl-Beta-D-glucuronide → D-glucuronate + H+ + Repaglinide  (periplasm)

140. SKF 104557 Carbamyl Glucuronide beta-glucuronidase  extracellular, periplasmatic
   H2O + SKF 104557 Carbamyl Glucuronide → CO2 + D-glucuronate + H+ + SKF 104557 (N-Despropyl Ropinirole)  (periplasm)

141. SKF 96990 Glucuronide beta-glucuronidase  extracellular, periplasmatic
   H2O + SKF 96990 Glucuronide → D-glucuronate + SKF 96990  (periplasm)

142. SKF 89124 Glucuronide beta-glucuronidase  extracellular, periplasmatic
   H2O + SKF 89124 Glucuronide → D-glucuronate + Hydroxy Ropinirole  (periplasm)

143. Rosuvastatin-glucuronide beta-glucuronidase  extracellular, periplasmatic
   H2O + Rosuvastatin-glucuronide → H+ + D-glucuronate + Rosuvastatin  (periplasm)

144. SCH 488128 beta-glucuronidase  extracellular, periplasmatic
   H2O + SCH 488128 → Ezetimibe + D-glucuronate  (periplasm)

145. SCH 57871 Glucuronide beta-glucuronidase  extracellular, periplasmatic
   H2O + SCH 57871 Glucuronide → D-glucuronate + SCH 57871  (periplasm)

146. Nw 1689 Acyl Glucuronide beta-glucuronidase  extracellular, periplasmatic
   H2O + Nw 1689 Acyl Glucuronide → D-glucuronate + H+ + Nw 1689 (N-Dealkylated Safinamide)  (periplasm)

147. Sulfathiazole Glucuronide beta-glucuronidase  extracellular, periplasmatic
   H2O + Sulfathiazole Glucuronide → D-glucuronate + Sulfathiazole  (periplasm)

148. Simvastatin-acyl-glucuronide beta-glucuronidase  extracellular, periplasmatic
   H2O + Simvastatin-acyl-glucuronide → D-glucuronate + H+ + Simvastatin dihydroxy acid form  (periplasm)

149. 2-Sulfamoylacetylphenol Glucuronide beta-glucuronidase  extracellular, periplasmatic
   H2O + 2-Sulfamoylacetylphenol Glucuronide → D-glucuronate + 2-Sulfamoylacetylphenol  (periplasm)

150. SN38 glucuronide beta-glucuronidase  extracellular, periplasmatic
   H2O + SN38 glucuronide → D-glucuronate + SN-38  (periplasm)

151. Sulfinpyrazone Glucuronide beta-glucuronidase  extracellular, periplasmatic
   H2O + Sulfinpyrazone Glucuronide → D-glucuronate + Sulfinpyrazone + H+  (periplasm)

152. Sulfinpyrazone Sulfone Glucuronide beta-glucuronidase  extracellular, periplasmatic
   H2O + Sulfinpyrazone Sulfone Glucuronide → D-glucuronate + Sulfinpyrazone Sulfone + H+  (periplasm)

153. Sitagliptin M3 (Ether Glucuronide Conjugate Of A Hydroxylated Derivative) beta-glucuronidase  extracellular, periplasmatic
   H2O + Sitagliptin M3 (Ether Glucuronide Conjugate Of A Hydroxylated Derivative) → D-glucuronate + Sitagliptin  (periplasm)

154. Sitagliptin M4 (N-Carbomyl Glucuronide Conjugate) beta-glucuronidase  extracellular, periplasmatic
   H2O + H+ + Sitagliptin M4 (N-Carbomyl Glucuronide Conjugate) → CO2 + D-glucuronate + Sitagliptin  (periplasm)

155. S-4-Hydroxywarfarin Glucuronate beta-glucuronidase  extracellular, periplasmatic
   S-4-Hydroxywarfarin Glucuronate + H2O → S-4-Hydroxywarfarin + D-glucuronate + 2 H+  (periplasm)

156. S-6-Hydroxywarfarin Glucuronate beta-glucuronidase  extracellular, periplasmatic
   S-6-Hydroxywarfarin Glucuronate + H2O → S-6-Hydroxywarfarin + D-glucuronate + 2 H+  (periplasm)

157. N-(2-Methyl-3-Chlorophenyl)-Anthranilic Acid beta-glucuronidase  extracellular, periplasmatic
   H2O + N-(2-Methyl-3-Chlorophenyl)-Anthranilic Acid → D-glucuronate + H+ + Tolfenamic Acid  (periplasm)

158. Troglitazone Glucuronide beta-glucuronidase  extracellular, periplasmatic
   H2O + Troglitazone Glucuronide → D-glucuronate + Troglitazone  (periplasm)

159. N-(2-Hydroxymethyl-3-Chlorophenyl)-Anthranilic Acid beta-glucuronidase  extracellular, periplasmatic
   H2O + Tolfenamic acid M1 → D-glucuronate + H+ + Tolfenamic Acid 2  (periplasm)

160. N-(2-Hydroxymethyl-3-Chloro-4-Hydroxyphenyl)-Anthranilic Acid beta-glucuronidase  extracellular, periplasmatic
   H2O + Tolfenamic acid M2 → D-glucuronate + H+ + Tolfenamic Acid 2A  (periplasm)

161. N-(2-Formyl-3-Chlorophenyl) Anthranilic Acid beta-glucuronidase  extracellular, periplasmatic
   H2O + Tolfenamic acid M3 → D-glucuronate + H+ + Tolfenamic Acid 3  (periplasm)

162. Tolfenamic Acid M4A beta-glucuronidase  extracellular, periplasmatic
   H2O + Tolfenamic Acid M4A → D-glucuronate + H+ + Tolfenamic Acid 1A  (periplasm)

163. N-(2-Methyl-3- Chloro-4-Hydroxyphenyl)-Anthranilic Acid beta-glucuronidase  extracellular, periplasmatic
   H2O + Tolfenamic acid M4 → D-glucuronate + H+ + Tolfenamic Acid 1A  (periplasm)

164. Tolfenamic Acid M5A beta-glucuronidase  extracellular, periplasmatic
   H2O + Tolfenamic Acid M5A → D-glucuronate + Tolfenamic Acid 1B  (periplasm)

165. Tolfenamic Acid M5B beta-glucuronidase  extracellular, periplasmatic
   H2O + Tolfenamic Acid M5B → D-glucuronate + Tolfenamic acid M5  (periplasm)

166. N-(2-Methyl-3-Chloro-5-Hydroxyphenyl)-Anthranilic Acid beta-glucuronidase  extracellular, periplasmatic
   H2O + Tolfenamic acid M5 → D-glucuronate + H+ + Tolfenamic Acid 1B  (periplasm)

167. N-(2-Carboxy-3-Chlorophenyl)-Anthranilic Acid beta-glucuronidase  extracellular, periplasmatic
   H2O + Tolfenamic acid M6 → D-glucuronate + H+ + Tolfenamic Acid 4  (periplasm)

168. N-(2-Methyl-3-Chloro-4-Metoxyphenyl)-Anthranilic Acid beta-glucuronidase  extracellular, periplasmatic
   H2O + Tolfenamic acid M9 → D-glucuronate + H+ + Tolfenamic Acid 1X  (periplasm)

169. Telmisartan Glucuronide beta-glucuronidase  extracellular, periplasmatic
   H2O + Telmisartan Glucuronide → D-glucuronate + H+ + Telmisartan  (periplasm)

170. Tolcapone N-Acetyl Amino Glucuronide beta-glucuronidase  extracellular, periplasmatic
   H2O + Tolcapone-N-acetyl Amino Glucuronide → D-glucuronate + Tolcapone-N-acetyl Amino Metabolite  (periplasm)

171. Tolcapone Amine Glucuronide beta-glucuronidase  extracellular, periplasmatic
   H2O + Tolcapone Amine Glucuronide → D-glucuronate + Tolcapone Amine Derivative  (periplasm)

172. Tolcapone 3-Beta-D-Glucuronide beta-glucuronidase  extracellular, periplasmatic
   H2O + Tolcapone 3-Beta-D-glucuronide → D-glucuronate + Tolcapone  (periplasm)

173. Tempol 1-O-Glucuronide And 4-O-Glucoside beta-glucuronidase  extracellular, periplasmatic
   H2O + Tempol 1-O-Glucuronide And 4-O-Glucoside → D-glucuronate + H+ + Tempol 4-O-Glucoside  (periplasm)

174. Tempol 4-O-Glucuronide beta-glucuronidase  extracellular, periplasmatic
   H2O + Tempol 4-O-Glucuronide → D-glucuronate + H+ + Tempol Hydroxylamine  (periplasm)

175. Thiomethyl-sulphoxide-acetaminophen-glucuronide beta-glucuronidase  extracellular, periplasmatic
   H2O + Thiomethyl-sulphoxide-acetaminophen-glucuronide → D-glucuronate + Thiomethyl-sulphoxide-conjugate-acetaminophen  (periplasm)

176. Beta-2-1 fructan degradation, extracellular, periplasmatic
   2 H2O + Kestose (2 fru, 1 glc inulin-type fructo-oligosaccharide) → 2 D-Fructose + D-glucose  (periplasm)

177. Beta-2-1 fructan degradation, extracellular, periplasmatic
   4 H2O + Kestopentaose (4 fru, 1 glc inulin-type fructo-oligosaccharide) → 4 D-Fructose + D-glucose  (periplasm)

178. Beta-2-1 fructan degradation, extracellular, periplasmatic
   3 H2O + Kestotetraose (3 fru, 1 glc inulin-type fructo-oligosaccharide) → 3 D-Fructose + D-glucose  (periplasm)

Genes: 817.1.3081.peg, 817.1.4172.peg, 817.1.4395.peg, 817.1.1056_17.peg

Subsystem: Drug metabolism